# Glycerolipid metabolism - Lactococcus lactis subsp. cremoris UC509.9
KEGG pathway lli00561
Organism: Lactococcus lactis subsp. cremoris UC509.9 (Prokaryotes > Bacteria > Bacilli > Lactococcus)
Derived from the reference map by orthology, which does not show that the pathway is active here.
Class: Metabolism > Lipid metabolism

[Reactions]
* 1-Acyl-sn-glycerol 3-phosphate => Phosphatidate. Phosphatidate + CoA <=> 1-Acyl-sn-glycerol 3-phosphate + Acyl-CoA (R02241, EC 2.3.1.51). Catalysed by 1-acyl-sn-glycerol-3-phosphate acyltransferase: uc509_0093.
* Glycerol => sn-Glycerol 3-phosphate. ATP + Glycerol <=> ADP + sn-Glycerol 3-phosphate (R00847, EC 2.7.1.30). Catalysed by glycerol kinase: glpK (uc509_1377).
* Acyl phosphate + sn-Glycerol 3-phosphate => 1-Acyl-sn-glycerol 3-phosphate. Acyl phosphate + sn-Glycerol 3-phosphate <=> 1-Acyl-sn-glycerol 3-phosphate + Orthophosphate (R12241, EC 2.3.1.275). Catalysed by acyl phosphate:glycerol-3-phosphate acyltransferase: uc509_1031.
* 1,2-Diacyl-sn-glycerol => Phosphatidate. ATP + 1,2-Diacyl-sn-glycerol <=> ADP + Phosphatidate (R02240, EC 2.7.1.107). Catalysed by diacylglycerol kinase (ATP): uc509_0452.
* Diglucosyldiacylglycerol => Glycerophosphoglycoglycerolipid. Phosphatidylglycerol + Diglucosyldiacylglycerol <=> 1,2-Diacyl-sn-glycerol + Glycerophosphoglycoglycerolipid (R05081, EC 2.7.8.20). Catalysed by lipoteichoic acid synthase: uc509_0824.
* 1,2-Diacyl-sn-glycerol => 1,2-Diacyl-3-alpha-D-glucosyl-sn-glycerol. UDP-glucose + 1,2-Diacyl-sn-glycerol <=> UDP + 1,2-Diacyl-3-alpha-D-glucosyl-sn-glycerol (R10850, EC 2.4.1.337). Catalysed by 1,2-diacylglycerol 3-alpha-glucosyltransferase: uc509_2118.
* 1,2-Diacyl-3-alpha-D-glucosyl-sn-glycerol => alpha-Kojibiosyldiacylglycerol. UDP-glucose + 1,2-Diacyl-3-alpha-D-glucosyl-sn-glycerol <=> UDP + alpha-Kojibiosyldiacylglycerol (R05164, EC 2.4.1.208). Catalysed by 1,2-diacylglycerol-3-alpha-glucose alpha-1,2-glucosyltransferase: uc509_2117.
* alpha-Kojibiosyldiacylglycerol => Glycerophosphoglycoglycerolipid. Phosphatidylglycerol + alpha-Kojibiosyldiacylglycerol <=> 1,2-Diacyl-sn-glycerol + Glycerophosphoglycoglycerolipid (R10849, EC 2.7.8.20). Catalysed by lipoteichoic acid synthase: uc509_0824.
* Glycerone => Glycerone phosphate. Phosphoenolpyruvate + Glycerone <=> Pyruvate + Glycerone phosphate (R01012, EC 2.7.1.121). Catalysed by phosphoenolpyruvate---glycerone phosphotransferase subunit DhaK: dhaK (uc509_0250); phosphoenolpyruvate---glycerone phosphotransferase subunit DhaL: dhaM (uc509_0251); phosphoenolpyruvate---glycerone phosphotransferase subunit DhaM: uc509_0252.
* D-Glycerate => 2-Phospho-D-glycerate. D-Glycerate + ATP <=> 2-Phospho-D-glycerate + ADP (R08572, EC 2.7.1.165). Catalysed by glycerate 2-kinase: uc509_0888.
* Acyl-[acyl-carrier protein] => Acyl phosphate. Acyl-[acyl-carrier protein] + Orthophosphate <=> Acyl phosphate + Acyl-carrier protein (R12240, EC 2.3.1.274). Catalysed by phosphate acyltransferase: plsX (uc509_0045).
